One subsystem of 378_genome (pavan-kumar-s/community_modelling), a genome-scale metabolic model of an organism or community that the file does not name: 20 reactions and 8 genes.

1. D-Ribose 1,5-phosphomutase, EC 5.4.2.2, 2.7.5.1
   Ribose 1-phosphate ⇌ ribose-5-phosphate  (cytosol)
   Genes: NODE_1_2227011_2228522

2. ATP:beta-D-glucose 6-phosphotransferase, EC 2.7.1.1, 2.7.1.2
   beta-D-Glucose + ATP → H+ + ADP + beta-D-Glucose 6-phosphate  (cytosol)
   Genes: NODE_1_1059896_1061095

3. alpha-D-Glucose 6-phosphate ketol-isomerase, EC 5.3.1.9
   D-glucose-6-phosphate ⇌ beta-D-Glucose 6-phosphate  (cytosol)
   Genes: NODE_3_85712_87049

4. beta-D-Glucose 6-phosphate ketol-isomerase, EC 5.3.1.9
   beta-D-Glucose 6-phosphate ⇌ D-fructose-6-phosphate  (cytosol)
   Genes: NODE_3_85712_87049

5. D-glucose-6-phosphate aldose-ketose-isomerase, EC 5.3.1.9
   D-glucose-6-phosphate ⇌ D-fructose-6-phosphate  (cytosol)
   Genes: NODE_3_85712_87049

6. alpha-D-glucose 1,6-phosphomutase, EC 5.4.2.2, 2.7.5.1
   Glucose-1-phosphate ⇌ beta-D-Glucose 6-phosphate  (cytosol)
   Genes: NODE_1_2227011_2228522

7. alpha-D-Hexose 1-phosphate 1,6-phosphomutase, EC 5.4.2.2, 2.7.5.1
   alpha-D-Hexose 1-phosphate ⇌ alpha-D-Hexose 6-phosphate  (cytosol)
   Genes: NODE_1_2227011_2228522

8. 1,4-alpha-D-Glucan:orthophosphate alpha-D-glucosyltransferase, EC 2.4.1.1
   Phosphate + Starch → Glucose-1-phosphate + Amylose  (cytosol)
   Genes: NODE_1_2126329_2128785 or NODE_2_35352_32845

9. UTP:alpha-D-glucose-1-phosphate uridylyltransferase, EC 2.7.7.64, 2.7.7.9
   UTP + Glucose-1-phosphate ⇌ PPi + UDP-glucose  (cytosol)
   Genes: NODE_1_283599_284375 or NODE_1_1235197_1234421

10. alpha-D-Glucose 1-phosphate 1,6-phosphomutase, EC 5.4.2.2, 2.7.5.1
   Glucose-1-phosphate ⇌ D-glucose-6-phosphate  (cytosol)
   Genes: NODE_1_2227011_2228522

11. glycogen phosphorylase, EC 2.4.1.1
   Phosphate + branching glycogen ⇌ Glucose-1-phosphate + glycogen(n-1)branch  (cytosol)
   Genes: NODE_1_2126329_2128785 or NODE_2_35352_32845

12. Amylomaltase (maltotriose), EC 3.2.1.33, 2.4.1.25, 2.4.1.3
   Maltose + Amylotriose ⇌ D-Glucose + Maltotetraose  (cytosol)
   Genes: NODE_4_17889_19781

13. ATP:D-glucose 6-phosphotransferase, EC 2.7.1.1, 2.7.1.2
   D-Glucose + ATP → H+ + ADP + D-glucose-6-phosphate  (cytosol)
   Genes: NODE_1_1059896_1061095

14. Amylomaltase (maltotetraose), EC 3.2.1.33, 2.4.1.25, 2.4.1.3
   Maltose + Maltotetraose ⇌ D-Glucose + Maltopentaose  (cytosol)
   Genes: NODE_4_17889_19781

15. Amylomaltase (maltopentaose), EC 3.2.1.33, 2.4.1.25, 2.4.1.3
   Maltose + Maltopentaose ⇌ D-Glucose + Maltohexaose  (cytosol)
   Genes: NODE_4_17889_19781

16. Amylomaltase (maltohexaose), EC 3.2.1.33, 2.4.1.25, 2.4.1.3
   Maltose + Maltohexaose ⇌ D-Glucose + Maltoheptaose  (cytosol)
   Genes: NODE_4_17889_19781

17. D-Ribose 1,5-phosphomutase, EC 5.4.2.2, 2.7.5.1
   Ribose 1-phosphate ⇌ alpha-D-Ribose 5-phosphate  (cytosol)
   Genes: NODE_1_2227011_2228522

18. ATP:alpha-D-glucose 6-phosphotransferase, EC 2.7.1.1, 2.7.1.2
   ATP + ALPHA-D-GLUCOSE → H+ + ADP + 6-O-phosphonato-alpha-D-glucopyranose  (cytosol)
   Genes: NODE_1_1059896_1061095

19. alpha-D-Glucose 6-phosphate ketol-isomerase, EC 5.3.1.9
   6-O-phosphonato-alpha-D-glucopyranose ⇌ 6-O-phosphonato-beta-D-fructofuranose  (cytosol)
   Genes: NODE_3_85712_87049

20. R06185, EC 2.4.1.1
   Phosphate + Dextrin → Glucose-1-phosphate + Amylose  (cytosol)
   Genes: NODE_1_2126329_2128785 or NODE_2_35352_32845

Genes: NODE_1_283599_284375, NODE_1_1235197_1234421, NODE_1_1059896_1061095, NODE_3_85712_87049, NODE_1_2227011_2228522, NODE_1_2126329_2128785, NODE_2_35352_32845, NODE_4_17889_19781

Subsystem: sucrose biosynthesis II